Organism: Homo sapiens
Category: Metabolic

Description
A triglyceride (TG, triacylglycerol, TAG, or triacylglyceride) is an ester derived from glycerol and three fatty acids. Triglycerides are the main constituents of body fat in humans and other animals, as well as vegetable fat. They are also present in the blood to enable the bidirectional transference of adipose fat and blood glucose from the liver, and are a major component of human skin oils. (Wikipedia) De novo biosynthesis of triglycerides is also known as the phosphatidic acid pathway, and it is mainly associated with the liver and adipose tissue. All membrane-localized enzymes are coloured dark green in the image. First, dihydroxyacetone phosphate (or glycerone phosphate) from glycolysis is used by the cytosolic enzyme glycerol-3-phosphate dehydrogenase [NAD(+)] to synthesize sn-glycerol 3-phosphate. Second, the mitochondrial outer membrane enzyme glycerol-3-phosphate acyltransferase esterifies an acyl-group to the sn-1 position of sn-glycerol 3-phosphate to form 1-acyl-sn-glycerol 3-phosphate (lysophosphatidic acid or LPA). The next three steps are localized to the endoplasmic reticulum membrane. The enzyme 1-acyl-sn-glycerol-3-phosphate acyltransferase converts LPA into phosphatidic acid (1,2-diacyl-sn-glycerol 3-phosphate) by esterifying an acyl-group to the sn-2 position of the glycerol backbone. Next, magnesium-dependent phosphatidate phosphatase catalyzes the conversion of phosphatidic acid into diacylglycerol. Last, the enzyme diacylglycerol O-acyltransferase synthesizes triacylglycerol from diacylglycerol and a fatty acyl-CoA.

Proteins
Glycerol-3-phosphate acyltransferase 1, mitochondrial (GPAM, Q9HCL2); Glycerol-3-phosphate dehydrogenase [NAD(+)], cytoplasmic (GPD1, P21695); 1-acyl-sn-glycerol-3-phosphate acyltransferase alpha (AGPAT1, Q99943); Diacylglycerol O-acyltransferase 1 (DGAT1, O75907); Phosphatidate phosphatase LPIN1 (LPIN1, Q14693)

Metabolites
Coenzyme A; DG(20:0/20:5(5Z,8Z,11Z,14Z,17Z)/0:0); Dihydroxyacetone phosphate; Eicosanoyl-CoA; Eicosapentaenoyl-CoA; Glycerol 3-phosphate; Hydrogen Ion; LPA(20:0/0:0); NAD; NADH; PA(20:0/20:5(5Z,8Z,11Z,14Z,17Z)); Palmitoleyl-CoA; Phosphate; TG(20:0/20:5(5Z,8Z,11Z,14Z,17Z)/16:1(9Z)); Water

Steps
1. NADH + Dihydroxyacetone phosphate + Hydrogen Ion => NAD + Glycerol 3-phosphate; enzyme: Glycerol-3-phosphate dehydrogenase [NAD(+)], cytoplasmic (GPD1)
2. Eicosanoyl-CoA + Glycerol 3-phosphate => Coenzyme A + LPA(20:0/0:0); enzyme: Glycerol-3-phosphate acyltransferase 1, mitochondrial (GPAM)
3. LPA(20:0/0:0) + Eicosapentaenoyl-CoA => Coenzyme A + PA(20:0/20:5(5Z,8Z,11Z,14Z,17Z)); enzyme: 1-acyl-sn-glycerol-3-phosphate acyltransferase alpha (AGPAT1)
4. Water + PA(20:0/20:5(5Z,8Z,11Z,14Z,17Z)) => Phosphate + DG(20:0/20:5(5Z,8Z,11Z,14Z,17Z)/0:0); enzyme: Phosphatidate phosphatase LPIN1 (LPIN1)
5. Palmitoleyl-CoA + DG(20:0/20:5(5Z,8Z,11Z,14Z,17Z)/0:0) => Coenzyme A + TG(20:0/20:5(5Z,8Z,11Z,14Z,17Z)/16:1(9Z)); enzyme: Diacylglycerol O-acyltransferase 1 (DGAT1)

Linked pathways
Glycolysis via Dihydroxyacetone phosphate

References
PMID 18238778, PMID 21873652, PMID 16214399, PMID 8944226, PMID 24549054, PMID 7772607, PMID 14702039, PMID 17974005

Pathway: De Novo Triacylglycerol Biosynthesis TG(20:0/20:5(5Z,8Z,11Z,14Z,17Z)/16:1(9Z)) (SMP0019413, PW020288)